Pathway: Nucleotide metabolism - Gamma proteobacterium HdN1
KEGG pathway gpb01232
Organism: Gamma proteobacterium HdN1 (Prokaryotes > Bacteria > other Gammaproteobacteria > unclassified Gammaproteobacteria)
Derived from the reference map by orthology, which does not show that the pathway is active here.
Class: Pathway map

[Guanine ribonucleotide biosynthesis, IMP => GDP,GTP (module M00050, complete in this genome)]
1. IMP => Xanthosine 5'-phosphate. IMP + NAD+ + H2O <=> Xanthosine 5'-phosphate + NADH + H+ (R01130, EC 1.1.1.205). Catalysed by IMP dehydrogenase: guaB (HDN1F_22110).
2. Xanthosine 5'-phosphate => GMP. ATP + Xanthosine 5'-phosphate + Ammonia <=> AMP + Diphosphate + GMP (R01230, EC 6.3.5.2). Catalysed by GMP synthase (glutamine-hydrolysing): guaA (HDN1F_22120). Alternatively: ATP + Xanthosine 5'-phosphate + L-Glutamine + H2O <=> AMP + Diphosphate + GMP + L-Glutamate (R01231, EC 6.3.5.2). Catalysed by GMP synthase (glutamine-hydrolysing): guaA.
3. GMP <=> GDP. ATP + GMP <=> ADP + GDP (R00332, EC 2.7.4.8). Catalysed by guanylate kinase: gmk (HDN1F_01620).
4. GDP <=> GTP. ATP + GDP <=> ADP + GTP (R00330, EC 2.7.4.6). Catalysed by nucleoside-diphosphate kinase: ndk (HDN1F_21740).

[Pyrimidine ribonucleotide biosynthesis, UMP => UDP/UTP,CDP/CTP (module M00052, complete in this genome)]
1. UMP <=> UDP. ATP + UMP <=> ADP + UDP (R00158, EC 2.7.4.22). Catalysed by uridylate kinase: pyrH (HDN1F_28220).
2. UDP <=> UTP. ATP + UDP <=> ADP + UTP (R00156, EC 2.7.4.6). Catalysed by nucleoside-diphosphate kinase: ndk.
3. UTP => CTP. ATP + UTP + Ammonia <=> ADP + Orthophosphate + CTP (R00571, EC 6.3.4.2). Catalysed by CTP synthase: pyrG (HDN1F_28570). Alternatively: ATP + UTP + L-Glutamine + H2O <=> ADP + Orthophosphate + CTP + L-Glutamate (R00573, EC 6.3.4.2). Catalysed by CTP synthase: pyrG.
4. CTP <=> CDP. ATP + CDP <=> ADP + CTP (R00570, EC 2.7.4.6). Catalysed by nucleoside-diphosphate kinase: ndk.

[Adenine ribonucleotide biosynthesis, IMP => ADP,ATP (module M00049, complete in this genome)]
1. IMP => N6-(1,2-Dicarboxyethyl)-AMP. GTP + IMP + L-Aspartate <=> GDP + Orthophosphate + N6-(1,2-Dicarboxyethyl)-AMP (R01135, EC 6.3.4.4). Catalysed by adenylosuccinate synthase: purA (HDN1F_21200).
2. N6-(1,2-Dicarboxyethyl)-AMP => AMP. N6-(1,2-Dicarboxyethyl)-AMP <=> Fumarate + AMP (R01083, EC 4.3.2.2). Catalysed by adenylosuccinate lyase: purB (HDN1F_34420).
3. AMP <=> ADP. ATP + AMP <=> 2 ADP (R00127, EC 2.7.4.3). Catalysed by adenylate kinase: adk (HDN1F_28470).
4. ADP <=> ATP. ATP + NDP <=> ADP + Nucleoside triphosphate (R00331, EC 2.7.4.6). Catalysed by nucleoside-diphosphate kinase: ndk.

[Deoxyribonucleotide biosynthesis, ADP/GDP/CDP/UDP => dATP/dGTP/dCTP/dUTP (module M00053, partly present)]
1. ADP => dADP. dADP + Thioredoxin disulfide + H2O <=> Thioredoxin + ADP (R02017, EC 1.17.4.1). Catalysed by ribonucleoside-diphosphate reductase alpha chain: nrdA (HDN1F_08260).
2. dADP <=> dATP. ATP + dADP <=> ADP + dATP (R01137, EC 2.7.4.6). Catalysed by nucleoside-diphosphate kinase: ndk.
3. New starting compound: GDP => dGDP. dGDP + Thioredoxin disulfide + H2O <=> GDP + Thioredoxin (R02019, EC 1.17.4.1). Catalysed by ribonucleoside-diphosphate reductase alpha chain: nrdA.
4. dGDP <=> dGTP. ATP + dGDP <=> ADP + dGTP (R01857, EC 2.7.4.6). Catalysed by nucleoside-diphosphate kinase: ndk.
5. New starting compound: CDP => dCDP. dCDP + Thioredoxin disulfide + H2O <=> Thioredoxin + CDP (R02024, EC 1.17.4.1). Catalysed by ribonucleoside-diphosphate reductase alpha chain: nrdA.
6. dCDP <=> dCTP. ATP + dCDP <=> ADP + dCTP (R02326, EC 2.7.4.6). Catalysed by nucleoside-diphosphate kinase: ndk.
7. New starting compound: UDP <=> dUDP. dUDP + Thioredoxin disulfide + H2O <=> Thioredoxin + UDP (R02018, EC 1.17.4.1). Catalysed by ribonucleoside-diphosphate reductase alpha chain: nrdA.
8. dUDP <=> dUTP. ATP + dUDP <=> ADP + dUTP (R02331, EC 2.7.4.6). Catalysed by nucleoside-diphosphate kinase: ndk.

[Pyrimidine deoxyribonucleotide biosynthesis, UDP => dTTP (module M00938, partly present)]
1. UDP <=> dUDP. Reaction R02018 (nrdA), as in step 7 of module M00053.
2. dUDP <=> dUTP. Reaction R02331 (ndk), as in step 8 of module M00053.
3. dUTP => dUMP. Reaction R02100. No gene is listed for this step.
4. dUMP => dTMP. dUMP + 5,10-Methylenetetrahydrofolate <=> Dihydrofolate + dTMP (R02101, EC 2.1.1.45). Catalysed by thymidylate synthase: thyA (HDN1F_01400).
5. dTMP => dTDP. ATP + dTMP <=> ADP + dTDP (R02094, EC 2.7.4.9). Catalysed by dTMP kinase: tmk (HDN1F_33350).
6. dTDP <=> dTTP. ATP + dTDP <=> ADP + dTTP (R02093, EC 2.7.4.6). Catalysed by nucleoside-diphosphate kinase: ndk.

[Adenine ribonucleotide degradation, AMP => Urate (module M00958, partly present)]
1. AMP => IMP. Reaction R00181. No gene is listed for this step.
2. IMP => Inosine. IMP + H2O <=> Inosine + Orthophosphate (R01126, EC 3.1.3.5, 3.1.3.-). Catalysed by 5'-nucleotidase: HDN1F_16760; GMP/IMP 5'-nucleotidase: HDN1F_19010.
3. From the substrate of step 1: AMP => Adenosine. AMP + H2O <=> Adenosine + Orthophosphate (R00183, EC 3.1.3.5). Catalysed by 5'-nucleotidase: HDN1F_16760.
4. Adenosine => Inosine. Adenosine + H2O <=> Inosine + Ammonia (R01560, EC 3.5.4.4). Catalysed by purine-nucleoside/S-methyl-5'-thioadenosine phosphorylase / adenosine deaminase: HDN1F_03410.
5. Inosine <=> Hypoxanthine. Inosine + Orthophosphate <=> Hypoxanthine + alpha-D-Ribose 1-phosphate (R01863, EC 2.4.2.1). Catalysed by purine-nucleoside/S-methyl-5'-thioadenosine phosphorylase / adenosine deaminase: HDN1F_03410; purine/pyrimidine-nucleoside phosphorylase: HDN1F_16130.
6. Hypoxanthine => Xanthine. Reaction R01768 or R01769. No gene is listed for this step.
7. Xanthine => Urate. Reaction R02103 or R02107. No gene is listed for this step.

[Guanine ribonucleotide degradation, GMP => Urate (module M00959, partly present)]
1. GMP => Guanosine. GMP + H2O <=> Guanosine + Orthophosphate (R01227, EC 3.1.3.5, 3.1.3.-). Catalysed by 5'-nucleotidase: HDN1F_16760; GMP/IMP 5'-nucleotidase: HDN1F_19010.
2. Guanosine <=> Guanine. Guanosine + Orthophosphate <=> Guanine + alpha-D-Ribose 1-phosphate (R02147, EC 2.4.2.1). Catalysed by purine-nucleoside/S-methyl-5'-thioadenosine phosphorylase / adenosine deaminase: HDN1F_03410; purine/pyrimidine-nucleoside phosphorylase: HDN1F_16130.
3. Guanine => Xanthine. Reaction R01676. No gene is listed for this step.
4. Xanthine => Urate. Reaction R02103 or R02107. No gene is listed for this step.

[Further reactions]
  AMP => Adenine. AMP + H2O <=> Adenine + D-Ribose 5-phosphate (R00182, EC 3.2.2.4). Catalysed by pyrimidine/purine-5'-nucleotide nucleosidase: HDN1F_34530.
  Hypoxanthine => IMP. IMP + Diphosphate <=> Hypoxanthine + 5-Phospho-alpha-D-ribose 1-diphosphate (R01132, EC 2.4.2.8). Catalysed by hypoxanthine phosphoribosyltransferase: HDN1F_12910.
  dGMP => Deoxyguanosine. dGMP + H2O <=> Deoxyguanosine + Orthophosphate (R01968, EC 3.1.3.5, 3.1.3.89). Catalysed by 5'-nucleotidase: HDN1F_16760; 5'-deoxynucleotidase: HDN1F_31930, HDN1F_31970.
  Guanine => GMP. GMP + Diphosphate <=> Guanine + 5-Phospho-alpha-D-ribose 1-diphosphate (R01229, EC 2.4.2.8). Catalysed by hypoxanthine phosphoribosyltransferase: HDN1F_12910.
  dGMP <=> dGDP. ATP + dGMP <=> ADP + dGDP (R02090, EC 2.7.4.8). Catalysed by guanylate kinase: gmk.
  CMP => Cytosine. CMP + H2O <=> Cytosine + D-Ribose 5-phosphate (R00510, EC 3.2.2.10). Catalysed by pyrimidine/purine-5'-nucleotide nucleosidase: HDN1F_34530.
  UMP => Uridine. UMP + H2O <=> Uridine + Orthophosphate (R00963, EC 3.1.3.5). Catalysed by 5'-nucleotidase: HDN1F_16760.
  UMP => Uracil. UMP + H2O <=> Uracil + D-Ribose 5-phosphate (R12955, EC 3.2.2.10). Catalysed by pyrimidine/purine-5'-nucleotide nucleosidase: HDN1F_34530.
  Uridine <=> Uracil. Uridine + Orthophosphate <=> Uracil + alpha-D-Ribose 1-phosphate (R01876, EC 2.4.2.2). Catalysed by purine/pyrimidine-nucleoside phosphorylase: HDN1F_16130.
  CMP => Cytidine. CMP + H2O <=> Cytidine + Orthophosphate (R00511, EC 3.1.3.5). Catalysed by 5'-nucleotidase: HDN1F_16760.
  CMP <=> CDP. ATP + CMP <=> ADP + CDP (R00512, EC 2.7.4.25). Catalysed by CMP/dCMP kinase: cmk (HDN1F_10290).
  Cytidine <=> Cytosine. Cytidine + Orthophosphate <=> Cytosine + alpha-D-Ribose 1-phosphate (R02296, EC 2.4.2.2). Catalysed by purine/pyrimidine-nucleoside phosphorylase: HDN1F_16130.
  dUMP => dUDP. ATP + dUMP <=> ADP + dUDP (R02098, EC 2.7.4.9). Catalysed by dTMP kinase: tmk.
  dUMP => Deoxyuridine. dUMP + H2O <=> Deoxyuridine + Orthophosphate (R02102, EC 3.1.3.5, 3.1.3.89). Catalysed by 5'-nucleotidase: HDN1F_16760; 5'-deoxynucleotidase: HDN1F_31930, HDN1F_31970.
  dCMP => Deoxycytidine. dCMP + H2O <=> Deoxycytidine + Orthophosphate (R01664, EC 3.1.3.5, 3.1.3.89). Catalysed by 5'-nucleotidase: HDN1F_16760; 5'-deoxynucleotidase: HDN1F_31930, HDN1F_31970.
  dCMP <=> dCDP. ATP + dCMP <=> ADP + dCDP (R01665, EC 2.7.4.25). Catalysed by CMP/dCMP kinase: cmk.
  dCTP => dUTP. dCTP + H2O <=> dUTP + Ammonia (R02325, EC 3.5.4.13). Catalysed by dCTP deaminase: dcd (HDN1F_32440).
  dTMP => Thymidine. dTMP + H2O <=> Thymidine + Orthophosphate (R01569, EC 3.1.3.5, 3.1.3.89). Catalysed by 5'-nucleotidase: HDN1F_16760; 5'-deoxynucleotidase: HDN1F_31930, HDN1F_31970.
  dTMP => Thymine. dTMP + H2O <=> Thymine + 2-Deoxy-D-ribose 1-phosphate (R12956, EC 3.2.2.10). Catalysed by pyrimidine/purine-5'-nucleotide nucleosidase: HDN1F_34530.
  Thymidine <=> Thymine. Thymidine + Orthophosphate <=> Thymine + 2-Deoxy-D-ribose 1-phosphate (R01570, EC 2.4.2.2, 2.4.2.4). Catalysed by thymidine phosphorylase: HDN1F_14190; purine/pyrimidine-nucleoside phosphorylase: HDN1F_16130.
  dTTP => dTMP. dTTP + H2O <=> dTMP + Diphosphate (R11323, EC 3.6.1.-). Catalysed by nucleoside triphosphate pyrophosphatase: HDN1F_06210.
  Adenosine <=> Adenine. Adenosine + Orthophosphate <=> Adenine + alpha-D-Ribose 1-phosphate (R01561, EC 2.4.2.1). Catalysed by purine-nucleoside/S-methyl-5'-thioadenosine phosphorylase / adenosine deaminase: HDN1F_03410; purine/pyrimidine-nucleoside phosphorylase: HDN1F_16130.
  Xanthine => Xanthosine 5'-phosphate. Xanthosine 5'-phosphate + Diphosphate <=> Xanthine + 5-Phospho-alpha-D-ribose 1-diphosphate (R02142, EC 2.4.2.8). Catalysed by hypoxanthine phosphoribosyltransferase: HDN1F_12910.
  Xanthosine 5'-phosphate => Xanthosine. Xanthosine 5'-phosphate + H2O <=> Xanthosine + Orthophosphate (R02719, EC 3.1.3.5). Catalysed by 5'-nucleotidase: HDN1F_16760.
  Xanthosine <=> Xanthine. Xanthosine + Orthophosphate <=> Xanthine + alpha-D-Ribose 1-phosphate (R02297, EC 2.4.2.1). Catalysed by purine/pyrimidine-nucleoside phosphorylase: HDN1F_16130.
  UTP => UMP. UTP + H2O <=> UMP + Diphosphate (R00662, EC 3.6.1.-). Catalysed by nucleoside triphosphate pyrophosphatase: HDN1F_06210.
  CTP => CMP. CTP + H2O <=> CMP + Diphosphate (R00515, EC 3.6.1.-). Catalysed by nucleoside triphosphate pyrophosphatase: HDN1F_06210.
  XTP => Xanthosine 5'-phosphate. XTP + H2O <=> Xanthosine 5'-phosphate + Diphosphate (R02720, EC 3.6.1.66). Catalysed by XTP/dITP diphosphohydrolase: HDN1F_01720.
  dIDP <=> dITP. ATP + dIDP <=> ADP + dITP (R03530, EC 2.7.4.6). Catalysed by nucleoside-diphosphate kinase: ndk.
  dITP => 2'-Deoxyinosine 5'-phosphate. dITP + H2O <=> 2'-Deoxyinosine 5'-phosphate + Diphosphate (R03531, EC 3.6.1.66). Catalysed by XTP/dITP diphosphohydrolase: HDN1F_01720.
  2'-Deoxyinosine 5'-phosphate => Deoxyinosine. 2'-Deoxyinosine 5'-phosphate + H2O <=> Deoxyinosine + Orthophosphate (R12958, EC 3.1.3.5, 3.1.3.89). Catalysed by 5'-nucleotidase: HDN1F_16760; 5'-deoxynucleotidase: HDN1F_31930, HDN1F_31970.
  IDP <=> ITP. ATP + IDP <=> ADP + ITP (R00722, EC 2.7.4.6). Catalysed by nucleoside-diphosphate kinase: ndk.
  dAMP <=> dADP. ATP + dAMP <=> ADP + dADP (R01547, EC 2.7.4.3). Catalysed by adenylate kinase: adk.
  dAMP => Deoxyadenosine. dAMP + H2O <=> Deoxyadenosine + Orthophosphate (R02088, EC 3.1.3.5, 3.1.3.89). Catalysed by 5'-nucleotidase: HDN1F_16760; 5'-deoxynucleotidase: HDN1F_31930, HDN1F_31970.

[Modules complete in this genome]
  Adenine ribonucleotide biosynthesis, IMP => ADP,ATP (M00049)
  Guanine ribonucleotide biosynthesis, IMP => GDP,GTP (M00050)
  Pyrimidine ribonucleotide biosynthesis, UMP => UDP/UTP,CDP/CTP (M00052)
